# Phenylalanine, tyrosine and tryptophan biosynthesis - Francisella sp. LA112445
KEGG pathway frl00400
Organism: Francisella sp. LA112445 (Prokaryotes > Bacteria > other Gammaproteobacteria > Francisella)
Genes are placed on KEGG's reference pathway by orthology. The organism may not use every step.
Class: Metabolism > Amino acid metabolism

## Shikimate pathway, phosphoenolpyruvate + erythrose-4P => chorismate (module M00022, complete in this genome)
1. Phosphoenolpyruvate + D-Erythrose 4-phosphate => 2-Dehydro-3-deoxy-D-arabino-heptonate 7-phosphate. Phosphoenolpyruvate + D-Erythrose 4-phosphate + H2O <=> 2-Dehydro-3-deoxy-D-arabino-heptonate 7-phosphate + Orthophosphate (R01826, EC 2.5.1.54). Catalysed by 3-deoxy-7-phosphoheptulonate synthase: FIP56_06125.
2. 2-Dehydro-3-deoxy-D-arabino-heptonate 7-phosphate => 3-Dehydroquinate. 2-Dehydro-3-deoxy-D-arabino-heptonate 7-phosphate <=> 3-Dehydroquinate + Orthophosphate (R03083, EC 4.2.3.4). Catalysed by 3-dehydroquinate synthase: FIP56_04915.
3. 3-Dehydroquinate <=> 3-Dehydroshikimate. 3-Dehydroquinate <=> 3-Dehydroshikimate + H2O (R03084, EC 4.2.1.10). Catalysed by 3-dehydroquinate dehydratase II: aroQ (FIP56_03205).
4. 3-Dehydroshikimate <=> Shikimate. Shikimate + NADP+ <=> 3-Dehydroshikimate + NADPH + H+ (R02413, EC 1.1.1.25). Catalysed by shikimate dehydrogenase: aroE (FIP56_00300).
5. Shikimate => Shikimate 3-phosphate. ATP + Shikimate <=> ADP + Shikimate 3-phosphate (R02412, EC 2.7.1.71). Catalysed by shikimate kinase: aroK (FIP56_04910).
6. Shikimate 3-phosphate <=> 5-O-(1-Carboxyvinyl)-3-phosphoshikimate. Phosphoenolpyruvate + Shikimate 3-phosphate <=> Orthophosphate + 5-O-(1-Carboxyvinyl)-3-phosphoshikimate (R03460, EC 2.5.1.19). Catalysed by 3-phosphoshikimate 1-carboxyvinyltransferase: aroA (FIP56_04255).
7. 5-O-(1-Carboxyvinyl)-3-phosphoshikimate => Chorismate. 5-O-(1-Carboxyvinyl)-3-phosphoshikimate <=> Chorismate + Orthophosphate (R01714, EC 4.2.3.5). Catalysed by chorismate synthase: aroC (FIP56_02030).

## Tryptophan biosynthesis, chorismate => tryptophan (module M00023, complete in this genome)
1. Chorismate => Anthranilate. Chorismate + Ammonia <=> Anthranilate + Pyruvate + H2O (R00985, EC 4.1.3.27). Catalysed by anthranilate synthase component I: FIP56_10255; anthranilate synthase component II: FIP56_05235, FIP56_10250. Alternatively: Chorismate + L-Glutamine <=> Anthranilate + Pyruvate + L-Glutamate (R00986, EC 4.1.3.27). Catalysed by anthranilate synthase component I: FIP56_10255; anthranilate synthase component II: FIP56_05235, FIP56_10250.
2. Anthranilate <=> N-(5-Phospho-D-ribosyl)anthranilate. N-(5-Phospho-D-ribosyl)anthranilate + Diphosphate <=> Anthranilate + 5-Phospho-alpha-D-ribose 1-diphosphate (R01073, EC 2.4.2.18). Catalysed by anthranilate phosphoribosyltransferase: trpD (FIP56_10245).
3. N-(5-Phospho-D-ribosyl)anthranilate <=> 1-(2-Carboxyphenylamino)-1-deoxy-D-ribulose 5-phosphate (R03509, EC 5.3.1.24). Catalysed by indole-3-glycerol phosphate synthase / phosphoribosylanthranilate isomerase: trpCF (FIP56_10230).
4. 1-(2-Carboxyphenylamino)-1-deoxy-D-ribulose 5-phosphate <=> Indoleglycerol phosphate. 1-(2-Carboxyphenylamino)-1-deoxy-D-ribulose 5-phosphate <=> Indoleglycerol phosphate + CO2 + H2O (R03508, EC 4.1.1.48). Catalysed by indole-3-glycerol phosphate synthase / phosphoribosylanthranilate isomerase: trpCF.
5. Indoleglycerol phosphate <=> L-Tryptophan. L-Serine + Indoleglycerol phosphate <=> L-Tryptophan + D-Glyceraldehyde 3-phosphate + H2O (R02722, EC 4.2.1.20). Catalysed by tryptophan synthase alpha chain: trpA (FIP56_09925); tryptophan synthase beta chain: trpB (FIP56_09920).

## Phenylalanine biosynthesis, chorismate => phenylpyruvate => phenylalanine (module M00024, partly present)
1. Chorismate <=> Prephenate (R01715, EC 5.4.99.5). Catalysed by chorismate mutase: FIP56_00145; chorismate mutase: aroH (FIP56_01825); chorismate mutase / prephenate dehydrogenase: tyrA (FIP56_00175).
2. Prephenate => Phenylpyruvate. Prephenate <=> Phenylpyruvate + H2O + CO2 (R01373, EC 4.2.1.51, 4.2.1.91). Catalysed by cyclohexadienyl dehydratase: FIP56_00915; prephenate dehydratase: pheA (FIP56_04075).
3. Phenylpyruvate <=> L-Phenylalanine. L-Phenylalanine + 2-Oxoglutarate <=> Phenylpyruvate + L-Glutamate (R00694, EC 2.6.1.1, 2.6.1.9). Catalysed by aspartate aminotransferase: FIP56_01550, FIP56_02080, FIP56_04860; histidinol-phosphate aminotransferase: hisC (FIP56_06725).

## Tyrosine biosynthesis, chorismate => HPP => tyrosine (module M00025, partly present)
1. Chorismate <=> Prephenate. Reaction R01715 (FIP56_00145, aroH, tyrA), as in step 1 of module M00024.
2. Prephenate <=> 3-(4-Hydroxyphenyl)pyruvate. Prephenate + NAD+ <=> 3-(4-Hydroxyphenyl)pyruvate + CO2 + NADH + H+ (R01728, EC 1.3.1.12). Catalysed by chorismate mutase / prephenate dehydrogenase: tyrA.
3. 3-(4-Hydroxyphenyl)pyruvate <=> L-Tyrosine. L-Tyrosine + 2-Oxoglutarate <=> 3-(4-Hydroxyphenyl)pyruvate + L-Glutamate (R00734, EC 2.6.1.1, 2.6.1.9). Catalysed by aspartate aminotransferase: FIP56_01550, FIP56_02080, FIP56_04860; histidinol-phosphate aminotransferase: hisC.

## Further reactions
  L-Arogenate => L-Phenylalanine. L-Arogenate <=> L-Phenylalanine + H2O + CO2 (R00691, EC 4.2.1.51, 4.2.1.91). Catalysed by cyclohexadienyl dehydratase: FIP56_00915; prephenate dehydratase: pheA.
  Indoleglycerol phosphate <=> Indole. Indoleglycerol phosphate <=> Indole + D-Glyceraldehyde 3-phosphate (R02340, EC 4.2.1.20). Catalysed by tryptophan synthase alpha chain: trpA; tryptophan synthase beta chain: trpB.
  Indole => L-Tryptophan. L-Serine + Indole <=> L-Tryptophan + H2O (R00674, EC 4.2.1.20). Catalysed by tryptophan synthase alpha chain: trpA; tryptophan synthase beta chain: trpB.

## Modules complete in this genome
  Shikimate pathway, phosphoenolpyruvate + erythrose-4P => chorismate (M00022)
  Tryptophan biosynthesis, chorismate => tryptophan (M00023)
